ModelinRefCondition_adocbl_c (bgoli/cbmpy-dev): Glycolysis / Gluconeogenesis
Organism: an organism or community that the file does not name
22 reactions.
The model file names no subsystems; reactions are grouped by the subsystem or pathway that their identifiers have in BiGG, VMH, KEGG or MetaCyc, so a group may be only a fragment of its pathway.

reaction | equation | compartment | EC | gene rule | PMID
Glucokinase | ATP + D-Glucose → ADP + H+ + D-Glucose 6-phosphate | cytosol | - | - | -
enolase | D-Glycerate 2-phosphate ⇌ H2O + Phosphoenolpyruvate | cytosol | 4.2.1.11 | - | -
pyruvate kinase | ADP + H+ + Phosphoenolpyruvate → ATP + Pyruvate | cytosol | 2.7.1.40 | - | -
pyruvate dehydrogenase | NAD+ + CoA + Pyruvate → NADH + CO2 + Acetyl-CoA | cytosol | 1.2.1, 1.2.1.51, 1.2.4.1 | - | -
phosphoenolpyruvate synthase | ATP + H2O + Pyruvate → 2 H+ + Phosphate + AMP + Phosphoenolpyruvate | cytosol | 2.7.9.2 | - | -
Pyruvate-ferredoxin oxidoreductase | CoA + Pyruvate + 2 Oxidized ferredoxin → H+ + CO2 + Acetyl-CoA + 2 Reduced ferredoxin | cytosol | 1.2.7.1, 1.2.7.11 | - | -
phosphoglycerate mutase | D-Glycerate 2-phosphate ⇌ 3-Phospho-D-glycerate | cytosol | 5.4.2.1, 5.4.2.11, 5.4.2.12 | - | -
phosphoglycerate kinase | ATP + 3-Phospho-D-glycerate ⇌ ADP + 3-Phospho-D-glyceroyl phosphate | cytosol | 2.7.2.3 | - | -
glyceraldehyde-3-phosphate dehydrogenase (NAD(P)+) (phosphorylating) | H+ + NADPH + 3-Phospho-D-glyceroyl phosphate → NADP+ + Phosphate + Glyceraldehyde 3-phosphate | cytosol | 1.2.1.13, 1.2.1.59 | - | -
triose-phosphate isomerase | Dihydroxyacetone phosphate ⇌ Glyceraldehyde 3-phosphate | cytosol | 5.3.1.1 | - | -
fructose-bisphosphate aldolase | D-Fructose 1,6-bisphosphate ⇌ Glyceraldehyde 3-phosphate + Dihydroxyacetone phosphate | cytosol | 4.1.2.13 | - | -
Diphosphoglyceromutase | 3-Phospho-D-glyceroyl phosphate ⇌ H+ + 2,3-Disphospho-D-glycerate | cytosol | 5.4.2.4 | - | -
hexokinase (D-glucose_ATP) | ATP + D-Glucose → ADP + D-Glucose 6-phosphate + H+ | cytosol | 2.7.1.1, 2.7.1.2 | - | -
Glucose-6-phosphate isomerase | D-Glucose 6-phosphate ⇌ D-Fructose 6-phosphate | cytosol | 5.3.1.9 | - | -
Phosphofructokinase | ATP + D-Fructose 6-phosphate → ADP + H+ + D-Fructose 1,6-bisphosphate | cytosol | 2.7.1.11 | - | -
fructose-bisphosphatase | H2O + D-Fructose 1,6-bisphosphate → Phosphate + D-Fructose 6-phosphate | cytosol | 3.1.3.11 | - | -
alcohol dehydrogenase (ethanol, NADP) | NADP+ + Ethanol ⇌ H+ + NADPH + Acetaldehyde | cytosol | 1.1.1.1, 1.1.1.184, 1.1.1.2 | - | -
glycogen phosphorylase | Phosphate + Glycogen → D-Glucose 1-phosphate | cytosol | - | - | -
glucose-1-phosphate adenylyltransferase | ATP + H+ + D-Glucose 1-phosphate → Diphosphate + ADPglucose | cytosol | 2.7.7.27 | - | -
glycogen synthase (ADPGlc) | ADPglucose → ADP + H+ + Glycogen | cytosol | 2.4.1.21 | - | -
1,4-alpha-glucan branching enzyme (glycogen -> bglycogen) | Glycogen → branching glycogen | cytosol | 2.4.1.18 | - | -
glycogen phosphorylase | Phosphate + branching glycogen → D-Glucose 1-phosphate | cytosol | 2.4.1.1 | - | -